One subsystem of Bdellovibrio bacteriovorus HD100 SEED model (ModelSEED/ProjectNotebooks), a genome-scale metabolic model of Bdellovibrio bacteriovorus HD100: 9 reactions and 8 genes.

reaction | equation | compartment | EC | gene rule | PMID
S-Adenosyl-L-homocysteine hydrolase | H2O + S-Adenosyl-homocysteine <=> Homocysteine + Adenosine | cytosol | 3.3.1.1 | peg.1209 | -
L-Serine hydro-lyase (adding homocysteine) | L-Serine + Homocysteine <=> H2O + Cystathionine | cytosol | 4.2.1.22 | peg.3475 | -
L-Cystathionine Lysteine-lyase (deaminating) | H2O + Cystathionine => NH3 + L-Cysteine + 2-Oxobutyrate | cytosol | 4.4.1.1 | peg.3474 | -
L-Cysteine L-homocysteine-lyase (deaminating) | H2O + L-Cysteine => NH3 + Pyruvate + H2S | cytosol | 4.4.1.1 | peg.3474 | -
O3-Acetyl-L-serine acetate-lyase (adding hydrogen sulfide) | H2S + O-Acetyl-L-serine => Acetate + H+ + L-Cysteine | cytosol | 2.5.1.47 | peg.1556 | -
cysteine synthase (Thiosulfate) | H2S2O3 + O-Acetyl-L-serine + trdrd <=> Acetate + Sulfite + L-Cysteine + trdox | cytosol | 4.2.99.8 | peg.1556 | -
serine O-acetyltransferase | Acetyl-CoA + L-Serine => CoA + O-Acetyl-L-serine | cytosol | 2.3.1.30 | peg.2856 | -
S-Adenosyl-L-homocysteine homocysteinylribohydrolase | H2O + S-Adenosyl-homocysteine <=> Adenine + S-Ribosylhomocysteine | cytosol | 3.2.2.9 | peg.2425 or peg.768 | -
ATP:L-methione S-adenosyltransferase | H2O + ATP + L-Methionine => Phosphate + PPi + S-Adenosyl-L-methionine | cytosol | 2.5.1.6 | peg.772 | -

Subsystem: Methionine Biosynthesis